Sulfur relay system - Chlamydia trachomatis L2b/Ams1
KEGG pathway ctrm04122
Organism: Chlamydia trachomatis L2b/Ams1 (Prokaryotes > Bacteria > Chlamydiota > Chlamydia)
Genes are placed on KEGG's reference pathway by orthology. The organism may not use every step.
Class: Genetic Information Processing > Folding, sorting and degradation

Genes
- L2BAMS1_00263: cysteine desulfurase [K04487; EC 2.8.1.7]
- L2BAMS1_00761: cysteine desulfurase [K04487; EC 2.8.1.7]
- L2BAMS1_00292: tRNA-specific 2-thiouridylase MnmA [K00566; EC 2.8.1.13]
